One subsystem of 2702.343 (emmamglass/bacterialvaginosis_interactions), a genome-scale metabolic model of Gardnerella vaginalis: 4 reactions and 3 genes.
The model file names no subsystems; reactions are grouped by the subsystem or pathway that their identifiers have in BiGG, VMH, KEGG or MetaCyc, so a group may be only a fragment of its pathway.
Identifiers like gvh:HMPREF9231_0304 are KEGG genes, often of other species, which seem to stand in for this genome's matching genes.

reaction | equation | compartment | EC | gene rule | PMID
Propionyl-Coa Carboxylase | ATP + Propionyl-CoA + H2CO3 → D-methylmalonyl-CoA + ADP + Phosphate + H+ | cytosol | 6.4.1.3 | gvh:HMPREF9231_0304 or gvg:HMPREF0421_21230 | -
Valine Transaminase | 2-Oxoglutarate + L-Valine ⇌ L-Glutamate + 3-Methyl-2-oxobutanoate | cytosol | 2.6.1.42, 2.6.1.6 | gvg:HMPREF0421_20722 | -
Isoleucine Transaminase | L-Isoleucine + 2-Oxoglutarate ⇌ 3MOP + L-Glutamate | cytosol | 2.6.1.42 | gvg:HMPREF0421_20722 | -
BRANCHED-CHAINAMINOTRANSFERLEU-RXN | L-Leucine + 2-Oxoglutarate ⇌ 4MOP + L-Glutamate | cytosol | 2.6.1.42, 2.6.1.6, 2.6.1.67 | gvg:HMPREF0421_20722 | -

Subsystem: Valine, leucine and isoleucine degradation